# Cardiolipin Biosynthesis CL(a-13:0/i-16:0/a-25:0/i-18:0)[rac] (SMP0513651)

Organism: Mus musculus
Category: Metabolite Pathway / Metabolic

## Reactions among these elements
1. Dihydroxyacetone phosphate + NADH => Glycerol 3-phosphate + NAD; catalyst: Glycerol-3-phosphate dehydrogenase [NAD(+)], cytoplasmic (Gpd1)
2. Anteisotridecanoyl-CoA + Glycerol 3-phosphate => Coenzyme A + LysoPA(a-13:0/0:0); catalyst: Glycerol-3-phosphate acyltransferase
3. LysoPA(a-13:0/0:0) + Isohexadecanoyl-CoA => PA(a-13:0/i-16:0) + Coenzyme A; catalyst: 1-Acyl-sn-glycerol-3-phosphate acyltransferase epsilon
4. Cytidine triphosphate + PA(a-13:0/i-16:0) => Pyrophosphate + CDP-DG(a-13:0/i-16:0); catalyst: Phosphatidate cytidylyltransferase 2
5. CDP-DG(a-13:0/i-16:0) + Glycerol 3-phosphate => PGP(a-13:0/i-16:0) + Cytidine monophosphate; catalyst: CDP-diacylglycerol--glycerol-3-phosphate 3-phosphatidyltransferase, mitochondrial

## Proteins
Glycerol-3-phosphate dehydrogenase [NAD(+)], cytoplasmic (Gpd1, P13707); 1-Acyl-sn-glycerol-3-phosphate acyltransferase epsilon (Agpat5, Q9D1E8); Phosphatidate cytidylyltransferase 2 (Cds2, Q99L43); CDP-diacylglycerol--glycerol-3-phosphate 3-phosphatidyltransferase, mitochondrial (Pgs1, Q8BHF7); Phosphatidylglycerophosphatase and protein-tyrosine phosphatase 1 (Ptpmt1, Q66GT5)

## Metabolites
Anteisotridecanoyl-CoA; CDP-DG(a-13:0/i-16:0); CDP-DG(a-25:0/i-18:0); Cytidine monophosphate; Cytidine triphosphate; Dihydroxyacetone phosphate; Glycerol 3-phosphate; Isohexadecanoyl-CoA; LysoPA(a-13:0/0:0); NAD; NADH; PA(a-13:0/i-16:0); PG(16:0/16:0); PGP(a-13:0/i-16:0)

## Summary
Cardiolipin (CL) is an important component of the inner mitochondrial membrane where it constitutes about 20% of the total lipid composition. It is essential for the optimal function of numerous enzymes that are involved in mitochondrial energy metabolism (Wikipedia). Cardiolipin biosynthesis occurs mainly in the mitochondria, but there also exists an alternative synthesis route for CDP-diacylglycerol that takes place in the endoplasmic reticulum. This second route may supplement this pathway. All membrane-localized enzymes are coloured dark green in the image. First, dihydroxyacetone phosphate (or glycerone phosphate) from glycolysis is used by the cytosolic enzyme glycerol-3-phosphate dehydrogenase [NAD(+)] to synthesize sn-glycerol 3-phosphate. Second, the mitochondrial outer membrane enzyme glycerol-3-phosphate acyltransferase esterifies an acyl-group to the sn-1 position of sn-glycerol 3-phosphate to form 1-acyl-sn-glycerol 3-phosphate (lysophosphatidic acid or LPA). Third, the enzyme 1-acyl-sn-glycerol-3-phosphate acyltransferase converts LPA into phosphatidic acid (PA or 1,2-diacyl-sn-glycerol 3-phosphate) by esterifying an acyl-group to the sn-2 position of the glycerol backbone. PA is then transferred to the inner mitochondrial membrane to continue cardiolipin synthesis. Fourth, magnesium-dependent phosphatidate cytidylyltransferase catalyzes the conversion of PA into CDP-diacylglycerol. Fifth, CDP-diacylglycerol--glycerol-3-phosphate 3-phosphatidyltransferase synthesizes phosphatidylglycerophosphate (PGP). Sixth, phosphatidylglycerophosphatase and protein-tyrosine phosphatase dephosphorylates PGP to form phosphatidylglycerol (PG). Last, cardiolipin synthase catalyzes the synthesis of cardiolipin by transferring a phosphatidyl group from a second CDP-diacylglycerol to PG. It requires a divalent metal cation cofactor.

## References
PMID 3027100, PMID 3755721, PMID 3015943, PMID 1721057, PMID 16682971, PMID 16141072